Cardiolipin Biosynthesis CL(a-13:0/i-24:0/a-13:0/a-21:0)[rac] (SMP0586137)

Organism: Bos taurus
Category: Metabolite Pathway / Metabolic
Propagated by homology from SMP0492132

Summary:
Cardiolipin (CL) is an important component of the inner mitochondrial membrane where it constitutes about 20% of the total lipid composition. It is essential for the optimal function of numerous enzymes that are involved in mitochondrial energy metabolism (Wikipedia). Cardiolipin biosynthesis occurs mainly in the mitochondria, but there also exists an alternative synthesis route for CDP-diacylglycerol that takes place in the endoplasmic reticulum. This second route may supplement this pathway. All membrane-localized enzymes are coloured dark green in the image. First, dihydroxyacetone phosphate (or glycerone phosphate) from glycolysis is used by the cytosolic enzyme glycerol-3-phosphate dehydrogenase [NAD(+)] to synthesize sn-glycerol 3-phosphate. Second, the mitochondrial outer membrane enzyme glycerol-3-phosphate acyltransferase esterifies an acyl-group to the sn-1 position of sn-glycerol 3-phosphate to form 1-acyl-sn-glycerol 3-phosphate (lysophosphatidic acid or LPA). Third, the enzyme 1-acyl-sn-glycerol-3-phosphate acyltransferase converts LPA into phosphatidic acid (PA or 1,2-diacyl-sn-glycerol 3-phosphate) by esterifying an acyl-group to the sn-2 position of the glycerol backbone. PA is then transferred to the inner mitochondrial membrane to continue cardiolipin synthesis. Fourth, magnesium-dependent phosphatidate cytidylyltransferase catalyzes the conversion of PA into CDP-diacylglycerol. Fifth, CDP-diacylglycerol--glycerol-3-phosphate 3-phosphatidyltransferase synthesizes phosphatidylglycerophosphate (PGP). Sixth, phosphatidylglycerophosphatase and protein-tyrosine phosphatase dephosphorylates PGP to form phosphatidylglycerol (PG). Last, cardiolipin synthase catalyzes the synthesis of cardiolipin by transferring a phosphatidyl group from a second CDP-diacylglycerol to PG. It requires a divalent metal cation cofactor.

References:
PMID 16305752, PMID 16276094, PMID 19393038